Lipopolysaccharide Biosynthesis / Recycling in an organism or community that the file does not name
Subsystem of CP022560 (sDiegoMart/coralme), a genome-scale metabolic model of an organism or community that the file does not name. It holds 14 reactions and 16 genes.
The model file names no subsystems; reactions are grouped by the subsystem or pathway that their identifiers have in BiGG, VMH, KEGG or MetaCyc, so a group may be only a fragment of its pathway.

1. Sedoheptulose 7-phosphate isomerase, EC 5.3.1.28
   Sedoheptulose 7-phosphate => D-Glycero-D-manno-heptose 7-phosphate  (cytosol)
   Genes: G_PA14_57500

2. D-glycero-D-manno-heptose 7-phosphate kinase, EC 2.7.1.167, 2.7.7.70
   ATP + D-Glycero-D-manno-heptose 7-phosphate => ADP + H+ + D-Glycero-D-manno-heptose 1,7-bisphosphate  (cytosol)
   Genes: G_PA14_66060

3. D-glycero-D-manno-heptose 1,7-bisphosphate phosphatase, EC 3.1.3.82, 3.1.3.83
   H2O + D-Glycero-D-manno-heptose 1,7-bisphosphate => Phosphate + D-Glycero-D-manno-heptose 1-phosphate  (cytosol)
   Genes: G_PA14_00070

4. D-glycero-D-manno-hepose 1-phosphate adenyltransferase, EC 2.7.7.70, 2.7.1.167
   ATP + H+ + D-Glycero-D-manno-heptose 1-phosphate => Diphosphate + ADP-D-glycero-D-manno-heptose  (cytosol)
   Genes: G_PA14_66060

5. ADP-D-glycero-D-manno-heptose epimerase, EC 5.1.3.20
   ADP-D-glycero-D-manno-heptose => ADP-L-glycero-D-manno-heptose  (cytosol)
   Genes: G_PA14_20890

6. Undecaprenyl phosphate transport (cytoplasm to periplasm)
   Undecaprenyl phosphate [periplasm] => Undecaprenyl phosphate [cytosol]

7. UDP-3-O-acetylglucosamine deacetylase, EC 3.5.1.108
   H2O + PA_u3aga => Acetate + UDP-3-O-(3-hydroxytetradecanoyl)-D-glucosamine  (cytosol)
   Genes: G_PA14_57260

8. UDP-3-O-(3-hydroxymyristoyl)glucosamine acyltransferase, EC 2.3.1.191
   (R)-3-Hydroxytetradecanoyl-[acyl-carrier protein] + UDP-3-O-(3-hydroxytetradecanoyl)-D-glucosamine => H+ + Acyl carrier protein + UDP-2,3-bis(3-hydroxytetradecanoyl)glucosamine  (cytosol)
   Genes: G_PA14_17180

9. Lipid A disaccaride synthase, EC 2.4.1.182
   2,3-Bis(3-hydroxytetradecanoyl)-beta-D-glucosaminyl 1-phosphate + UDP-2,3-bis(3-hydroxytetradecanoyl)glucosamine => H+ + UDP + Lipid A Disaccharide  (cytosol)
   Genes: G_PA14_17220

10. UDP-sugar hydrolase, EC 3.6.1.54
   H2O + UDP-2,3-bis(3-hydroxytetradecanoyl)glucosamine => 2 H+ + UMP + 2,3-Bis(3-hydroxytetradecanoyl)-beta-D-glucosaminyl 1-phosphate  (cytosol)
   Genes: G_PA14_41400

11. 3-deoxy -D-manno-octulosonic -acid 8-phosphate synthase, EC 2.5.1.55
   H2O + D-Arabinose 5-phosphate + Phosphoenolpyruvate => Phosphate + 3-Deoxy-D-manno-octulosonate 8-phosphate  (cytosol)
   Genes: G_PA14_17310

12. 3-deoxy-manno-octulosonate-8-phosphatase, EC 3.1.3.45
   H2O + 3-Deoxy-D-manno-octulosonate 8-phosphate => Phosphate + 3-Deoxy-D-manno-2-octulosonate  (cytosol)
   Genes: G_PA14_57900

13. 3-deoxy-manno-octulosonate cytidylyltransferase, EC 2.7.7.38
   CTP + 3-Deoxy-D-manno-2-octulosonate => Diphosphate + CMP-3-deoxy-D-manno-octulosonate  (cytosol)
   Genes: G_PA14_25530

14. KDO(2)-lipid IV A transport via ABC system (periplasm to extracellular), EC 3.6.3.-
   ATP [cytosol] + H2O [cytosol] + Pseudomonas aeruginosa KDO2-lipidA [periplasm] => ADP [cytosol] + Phosphate [cytosol] + H+ [cytosol] + Pseudomonas aeruginosa KDO2-lipidA [extracellular space]
   Genes: G_PA14_14510 and G_PA14_14500 and G_PA14_57930 and G_PA14_57920 and G_PA14_07770

Genes: G_PA14_20890, G_PA14_66060, G_PA14_00070, G_PA14_17220, G_PA14_57500, G_PA14_17180, G_PA14_57260, G_PA14_41400, G_PA14_17310, G_PA14_57900, G_PA14_25530, G_PA14_14510, G_PA14_14500, G_PA14_57930, G_PA14_57920, G_PA14_07770